Methane metabolism in Listeria monocytogenes J0161
Subsystem of Listeria monocytogenes J0161 (ModelSEED/ProjectNotebooks), a genome-scale metabolic model of Listeria monocytogenes J0161. It holds 3 reactions and 3 genes.
The model file names no subsystems; reactions are grouped by the subsystem or pathway that their identifiers have in BiGG, VMH, KEGG or MetaCyc, so a group may be only a fragment of its pathway.

1. D-Fructose-1,6-bisphosphate D-glyceraldehyde-3-phosphate-lyase, EC 4.1.2.13
   D-fructose-1,6-bisphosphate <=> Glycerone-phosphate + Glyceraldehyde3-phosphate  (cytosol)
   Genes: peg_2557

2. ATP:D-fructose-6-phosphate 1-phosphotransferase, EC 2.7.1.11
   ATP + D-fructose-6-phosphate <=> D-fructose-1,6-bisphosphate + ADP  (cytosol)
   Genes: peg_1324

3. D-Fructose-1,6-bisphosphate 1-phosphohydrolase, EC 3.1.3.11
   D-fructose-1,6-bisphosphate + H2O => Phosphate + H+ + D-fructose-6-phosphate  (cytosol)
   Genes: peg_3006